Triacylglycerol Metabolism TG(10:0/14:0/14:0) (SMP0006728, PW007586)

Organism: Saccharomyces cerevisiae
Category: Metabolite Pathway / Metabolic

Description
A triglyceride (TG, triacylglycerol, TAG, or triacylglyceride) is an ester derived from glycerol and three fatty acids. The biosynthesis of triacylglycerol is localized to the endoplasmic reticulum membrane and starts with glycerol 3-phosphate reacting with acyl-CoA through a glycerol-3-phosphate O-acyltransferase resulting in the release of lysophosphatidic acid (LPA). This, in turn, reacts with an acyl-CoA through a lipase complex resulting in the release of CoA and phosphatidic acid. Phosphatidic acid reacts with water through a phosphatidic acid phosphohydrolase 1 resulting in the release of a phosphate and a diacylglycerol. This reaction can be reversed through a CTP-dependent diacylglycerol kinase. The diacylglycerol reacts in the endoplasmic reticulum with an acyl-CoA through a diacylglycerol O-acyltransferase resulting in the release of coenzyme A and a triacylglycerol. Triacylglycerol metabolism begins with a reaction with water through lipase resulting in the release of a fatty acid, hydrogen ion, and a diacylglycerol. Diacylglycerol then reacts with a lipase 3 resulting in the release of a fatty acid and a monoacylglycerol. Monoacylglycerol reacts with monoglyceride lipase resulting in the release of a fatty acid in glycerol.

Steps
1. long-chain fatty acyl-CoA + Glycerol 3-phosphate => Coenzyme A + LPA(10:0/0:0); enzyme: Glycerol-3-phosphate O-acyltransferase (GPT2, SCT1); EC 2.3.1.15,2.3.1.42
2. LPA(10:0/0:0) + long-chain fatty acyl-CoA => Coenzyme A + PA(10:0/14:0); enzyme: oleoyl-CoA: lysophosphatidate acyltransferase (LOA1, ALE1, TGL4, SLC1, TGL5); EC 2.3.1.23,2.3.1.51
3. PA(10:0/14:0) + Water => DG(10:0/14:0/0:0) + Phosphate; enzyme: Phosphatidic acid phosphohydrolase 1 (PAH1); EC 3.1.3.4
4. DG(10:0/14:0/0:0) + Cytidine triphosphate => PA(10:0/14:0) + CDP + Hydrogen Ion; enzyme: CTP-dependent diacylglycerol kinase 1 (DGK1); EC 2.7.1.174
5. Water + DG(10:0/14:0/0:0) => Palmitic acid + Hydrogen Ion + MG(14:0/0:0/0:0); enzyme: Lipase 3 (TGL3); EC 3.1.1.3
6. Water + MG(14:0/0:0/0:0) => Glycerol + Palmitic acid + Hydrogen Ion; enzyme: Monoglyceride lipase (YJU3); EC 3.1.1.23
7. DG(10:0/14:0/0:0) + MG(14:0/0:0/0:0) => TG(10:0/14:0/14:0)
8. Water + TG(10:0/14:0/14:0) => DG(10:0/14:0/0:0) + Hydrogen Ion + Fatty Acid; enzyme: triacylglycerol lipase complex (TGL3, TGL4, TGL5, TGL1, TGL2); EC 3.1.1.13
9. DG(10:0/14:0/0:0) + long-chain fatty acyl-CoA => Coenzyme A + TG(10:0/14:0/14:0); enzyme: Diacylglycerol O-acyltransferase 1 (DGA1); EC 2.3.1.20,2.3.1.22
10. long-chain fatty acyl-CoA + Glycerol 3-phosphate => Coenzyme A + LPA(10:0/0:0); enzyme: glycerol-3-phosphate O-acyltransferase / dihydroxyacetone phosphate acyltransferase (GPT2); EC 2.3.1.15,2.3.1.42

Proteins
Lipase 3 (TGL3, P40308); Lipase 2 (TGL2, P54857); Lipase 5 (TGL5, Q12043); Lipase 4 (TGL4, P36165); Diacylglycerol O-acyltransferase 1 (DGA1, Q08650); Sterol esterase TGL1 (TGL1, P34163); Monoglyceride lipase (YJU3, P28321); Glycerol-3-phosphate O-acyltransferase 2 (GPT2, P36148); Glycerol-3-phosphate O-acyltransferase 1 (SCT1, P32784); acyl-CoA:lyso-phospholipid acyltransferase (ALE1, Q08548); Probable 1-acyl-sn-glycerol-3-phosphate acyltransferase (SLC1, P33333); Lysophosphatidic acid:oleoyl-CoA acyltransferase 1 (LOA1, Q06508); glycerol-3-phosphate O-acyltransferase / dihydroxyacetone phosphate acyltransferase (GPT2, P36148); CTP-dependent diacylglycerol kinase 1 (DGK1, Q12382); Phosphatidic acid phosphohydrolase 1 (PAH1, P32567)

Metabolites
CDP; Coenzyme A; Cytidine triphosphate; DG(10:0/14:0/0:0); Fatty Acid; Glycerol; Glycerol 3-phosphate; Hydrogen Ion; LPA(10:0/0:0); MG(14:0/0:0/0:0); PA(10:0/14:0); Palmitic acid; Phosphate; TG(10:0/14:0/14:0); Water; long-chain fatty acyl-CoA

References
PMID 10515935, PMID 16916618, PMID 16267052, PMID 22345606, PMID 11544256, PMID 8196765, PMID 24374639, PMID 7608137, PMID 1332308, PMID 9169874, PMID 8972579, PMID 8203164, PMID 8408076, PMID 9169867